Cecum.out.p_ctg.gfa.seq.fa.len.linear.fa.bin.684 (ParkinsonLab/ChickenGIT_modeling), a genome-scale metabolic model of an organism or community that the file does not name: subsystems with one or two reactions (part 1 of 2)

glycolate and glyoxylate degradation I
- H+ + 2 Glyoxalate → CO2 + Tartronate semialdehyde in the cytosol. glyoxylate carboxy-lyase (dimerizing; tartronate-semialdehyde-forming) (EC 4.1.1.47), encoded by sequence_1_91191_92882.

pyruvate fermentation to acetoin III
- H+ + Pyruvate + TPP → CO2 + 2-Hydroxyethyl-ThPP in the cytosol. pyruvate:thiamin diphosphate acetaldehydetransferase (decarboxylating) (EC 2.2.1.6, 4.1.3.18), encoded by sequence_1_91242_92918 or sequence_4_22836_24095.

long chain fatty acid ester synthesis (engineered)
- H+ + Pyruvate + TPP → CO2 + 2-Hydroxyethyl-ThPP in the cytosol. pyruvate:thiamin diphosphate acetaldehydetransferase (decarboxylating) (EC 2.2.1.6, 4.1.3.18), encoded by sequence_1_91242_92918 or sequence_4_22836_24095.

PWY2B4Q-9
- H2O + ATP → Phosphate + H+ + ADP in the cytosol. ATP phosphohydrolase (protein-secreting) (EC 7.1.2.2, 3.6.3.14), encoded by (sequence_9_94061_95551 and sequence_9_96500_97888) or sequence_4_1_1344 or sequence_7_60015_61481 or sequence_7_87649_88644 or sequence_9_14681_13632.

arsenate detoxification III (mycothiol)
- H2O + ATP → Phosphate + H+ + ADP in the cytosol. ATP phosphohydrolase (protein-secreting) (EC 7.1.2.2, 3.6.3.14), encoded by (sequence_9_94061_95551 and sequence_9_96500_97888) or sequence_4_1_1344 or sequence_7_60015_61481 or sequence_7_87649_88644 or sequence_9_14681_13632.
- H2O [cytosol] + ATP [cytosol] + fe3 [extracellular space] → Phosphate [cytosol] + H+ [cytosol] + ADP [cytosol] + fe3 [cytosol]. ATP phosphohydrolase (ferric-ion-transporting) (EC 3.6.3.30, 7.2.2.e), encoded by sequence_4_61166_62917 or sequence_7_87649_88644.

oleandomycin activation/inactivation
- H2O + ATP → Phosphate + H+ + ADP in the cytosol. ATP phosphohydrolase (protein-secreting) (EC 7.1.2.2, 3.6.3.14), encoded by (sequence_9_94061_95551 and sequence_9_96500_97888) or sequence_4_1_1344 or sequence_7_60015_61481 or sequence_7_87649_88644 or sequence_9_14681_13632.
- H2O [cytosol] + ATP [cytosol] + Puromycin [cytosol] → Phosphate [cytosol] + H+ [cytosol] + ADP [cytosol] + Puromycin [extracellular space]. xenobiotic-transporting ATPase (EC 7.6.2.2, 3.6.3.44), encoded by sequence_4_1_1344 or sequence_7_60015_61481.

UTP and CTP dephosphorylation II
- H2O + ATP → Phosphate + H+ + ADP in the cytosol. ATP phosphohydrolase (protein-secreting) (EC 7.1.2.2, 3.6.3.14), encoded by (sequence_9_94061_95551 and sequence_9_96500_97888) or sequence_4_1_1344 or sequence_7_60015_61481 or sequence_7_87649_88644 or sequence_9_14681_13632.

UTP and CTP dephosphorylation I
- H2O + ATP → Phosphate + H+ + ADP in the cytosol. ATP phosphohydrolase (protein-secreting) (EC 7.1.2.2, 3.6.3.14), encoded by (sequence_9_94061_95551 and sequence_9_96500_97888) or sequence_4_1_1344 or sequence_7_60015_61481 or sequence_7_87649_88644 or sequence_9_14681_13632.

poly(ribitol phosphate) wall teichoic acid biosynthesis I (B. subtilis)
- H2O + ATP → Phosphate + H+ + ADP in the cytosol. ATP phosphohydrolase (protein-secreting) (EC 7.1.2.2, 3.6.3.14), encoded by (sequence_9_94061_95551 and sequence_9_96500_97888) or sequence_4_1_1344 or sequence_7_60015_61481 or sequence_7_87649_88644 or sequence_9_14681_13632.

poly(ribitol phosphate) wall teichoic acid biosynthesis II (S. aureus)
- H2O + ATP → Phosphate + H+ + ADP in the cytosol. ATP phosphohydrolase (protein-secreting) (EC 7.1.2.2, 3.6.3.14), encoded by (sequence_9_94061_95551 and sequence_9_96500_97888) or sequence_4_1_1344 or sequence_7_60015_61481 or sequence_7_87649_88644 or sequence_9_14681_13632.

poly(3-O-beta-D-glucopyranosyl-N-acetylgalactosamine 1-phosphate) wall teichoic acid biosynthesis
- H2O + ATP → Phosphate + H+ + ADP in the cytosol. ATP phosphohydrolase (protein-secreting) (EC 7.1.2.2, 3.6.3.14), encoded by (sequence_9_94061_95551 and sequence_9_96500_97888) or sequence_4_1_1344 or sequence_7_60015_61481 or sequence_7_87649_88644 or sequence_9_14681_13632.

arsenate detoxification II
- H2O + ATP → Phosphate + H+ + ADP in the cytosol. ATP phosphohydrolase (protein-secreting) (EC 7.1.2.2, 3.6.3.14), encoded by (sequence_9_94061_95551 and sequence_9_96500_97888) or sequence_4_1_1344 or sequence_7_60015_61481 or sequence_7_87649_88644 or sequence_9_14681_13632.
- H2O [cytosol] + ATP [cytosol] + fe3 [extracellular space] → Phosphate [cytosol] + H+ [cytosol] + ADP [cytosol] + fe3 [cytosol]. ATP phosphohydrolase (ferric-ion-transporting) (EC 3.6.3.30, 7.2.2.e), encoded by sequence_4_61166_62917 or sequence_7_87649_88644.

molybdenum cofactor biosynthesis
- H2O + ATP → Phosphate + H+ + ADP in the cytosol. ATP phosphohydrolase (protein-secreting) (EC 7.1.2.2, 3.6.3.14), encoded by (sequence_9_94061_95551 and sequence_9_96500_97888) or sequence_4_1_1344 or sequence_7_60015_61481 or sequence_7_87649_88644 or sequence_9_14681_13632.

roxarsone degradation I
- H2O + ATP → Phosphate + H+ + ADP in the cytosol. ATP phosphohydrolase (protein-secreting) (EC 7.1.2.2, 3.6.3.14), encoded by (sequence_9_94061_95551 and sequence_9_96500_97888) or sequence_4_1_1344 or sequence_7_60015_61481 or sequence_7_87649_88644 or sequence_9_14681_13632.
- H2O [cytosol] + ATP [cytosol] + fe3 [extracellular space] → Phosphate [cytosol] + H+ [cytosol] + ADP [cytosol] + fe3 [cytosol]. ATP phosphohydrolase (ferric-ion-transporting) (EC 3.6.3.30, 7.2.2.e), encoded by sequence_4_61166_62917 or sequence_7_87649_88644.

PWY-8421
- H2O + ATP → Phosphate + H+ + ADP in the cytosol. ATP phosphohydrolase (protein-secreting) (EC 7.1.2.2, 3.6.3.14), encoded by (sequence_9_94061_95551 and sequence_9_96500_97888) or sequence_4_1_1344 or sequence_7_60015_61481 or sequence_7_87649_88644 or sequence_9_14681_13632.

PWY-8422
- H2O + ATP → Phosphate + H+ + ADP in the cytosol. ATP phosphohydrolase (protein-secreting) (EC 7.1.2.2, 3.6.3.14), encoded by (sequence_9_94061_95551 and sequence_9_96500_97888) or sequence_4_1_1344 or sequence_7_60015_61481 or sequence_7_87649_88644 or sequence_9_14681_13632.

PWY-8423
- H2O + ATP → Phosphate + H+ + ADP in the cytosol. ATP phosphohydrolase (protein-secreting) (EC 7.1.2.2, 3.6.3.14), encoded by (sequence_9_94061_95551 and sequence_9_96500_97888) or sequence_4_1_1344 or sequence_7_60015_61481 or sequence_7_87649_88644 or sequence_9_14681_13632.

poly(glycerol phosphate) wall teichoic acid biosynthesis
- H2O + ATP → Phosphate + H+ + ADP in the cytosol. ATP phosphohydrolase (protein-secreting) (EC 7.1.2.2, 3.6.3.14), encoded by (sequence_9_94061_95551 and sequence_9_96500_97888) or sequence_4_1_1344 or sequence_7_60015_61481 or sequence_7_87649_88644 or sequence_9_14681_13632.

PI-ABC-TRANS
- H2O + ATP → Phosphate + H+ + ADP in the cytosol. ATP phosphohydrolase (protein-secreting) (EC 7.1.2.2, 3.6.3.14), encoded by (sequence_9_94061_95551 and sequence_9_96500_97888) or sequence_4_1_1344 or sequence_7_60015_61481 or sequence_7_87649_88644 or sequence_9_14681_13632.
- H2O [cytosol] + ATP [cytosol] + Phosphate [extracellular space] → 2 Phosphate [cytosol] + H+ [cytosol] + ADP [cytosol]. phosphate-transporting ATPase (EC 3.6.3.27, 3.A.1.7.-, 7.3.2.1), encoded by sequence_7_87649_88644 or sequence_9_14681_13632.

NA-F0F1ATPSYN
- H2O + ATP → Phosphate + H+ + ADP in the cytosol. ATP phosphohydrolase (protein-secreting) (EC 7.1.2.2, 3.6.3.14), encoded by (sequence_9_94061_95551 and sequence_9_96500_97888) or sequence_4_1_1344 or sequence_7_60015_61481 or sequence_7_87649_88644 or sequence_9_14681_13632.
- Phosphate [cytosol] + H+ [cytosol] + ADP [cytosol] + 4 Na+ [extracellular space] → H2O [cytosol] + ATP [cytosol] + 4 Na+ [cytosol]. Na+ F1FO ATP synthase (EC 7.2.2.1, 3.6.3.15), encoded by sequence_9_94061_95551 and sequence_9_96500_97888.

glutathione-peroxide redox reactions
- NAD + 2 GSH ⇌ H+ + NADH + Oxidized glutathione in the cytosol. glutathione:NAD+ oxidoreductase (EC 1.8.1.7, 1.6.4.2), encoded by sequence_5_109026_110408.
- 2 GSH + NADP ⇌ H+ + Oxidized glutathione + NADPH in the cytosol. glutathione:NADP+ oxidoreductase (EC 1.8.1.7, 1.6.4.2), encoded by sequence_5_109026_110408.

NAD salvage pathway III (to nicotinamide riboside)
- H2O + NAD → 2 H+ + AMP + Nicotinamide ribonucleotide in the cytosol. NAD+ phosphohydrolase (EC 3.6.1.23, 3.6.1.9, 3.6.1.19), encoded by sequence_2_12113_11538.
- H2O + Deamido-NAD → 2 H+ + AMP + Nicotinate ribonucleotide in the cytosol. Deamino-NAD+ nucleotidohydrolase (EC 3.6.1.23, 3.6.1.9, 3.6.1.19), encoded by sequence_2_12113_11538.

adenosine ribonucleotides de novo biosynthesis
- H+ + ATP + AMP ⇌ 2 ADP in the cytosol. ATP:AMP phosphotransferase (EC 2.7.4.3), encoded by sequence_11_14347_13712 or sequence_5_97095_97730.
- H+ + ATP + dAMP ⇌ ADP + dADP in the cytosol. ATP:dAMP phosphotransferase (EC 2.7.4.3), encoded by sequence_11_14347_13712 or sequence_5_97095_97730.

carbon tetrachloride degradation II
- NADP + Formate → CO2 + NADPH in the cytosol. Formate:NADP+ oxidoreductase (EC 1.17.1.10), encoded by sequence_9_88265_89929.

guadinomine B biosynthesis
- H2O + CO2 + 2 ATP + NH3 → Phosphate + 3 H+ + 2 ADP + Carbamoylphosphate in the cytosol. Carbon-dioxide:ammonia ligase (ADP-forming,carbamate-phosphorylating) (EC 6.3.4.16, 2.7.2.5), encoded by sequence_5_35146_38358.

L-methionine degradation I (to L-homocysteine)
- H2O + ATP + L-Methionine → PPi + Phosphate + H+ + S-Adenosyl-L-methionine in the cytosol. ATP:L-methionine S-adenosyltransferase (EC 2.5.1.6, 2.4.2.13), encoded by sequence_5_133723_134883.
- H2O + ATP + Selenomethionine → PPi + Phosphate + H+ + Se-Adenosylselenomethionine in the cytosol. ATP:L-selenomethione S-adenosyltransferase (EC 2.5.1.6, 2.4.2.13), encoded by sequence_5_133723_134883.

S-adenosyl-L-methionine cycle II
- H2O + ATP + L-Methionine → PPi + Phosphate + H+ + S-Adenosyl-L-methionine in the cytosol. ATP:L-methionine S-adenosyltransferase (EC 2.5.1.6, 2.4.2.13), encoded by sequence_5_133723_134883.
- H2O + ATP + Selenomethionine → PPi + Phosphate + H+ + Se-Adenosylselenomethionine in the cytosol. ATP:L-selenomethione S-adenosyltransferase (EC 2.5.1.6, 2.4.2.13), encoded by sequence_5_133723_134883.

S-adenosyl-L-methionine biosynthesis
- H2O + ATP + L-Methionine → PPi + Phosphate + H+ + S-Adenosyl-L-methionine in the cytosol. ATP:L-methionine S-adenosyltransferase (EC 2.5.1.6, 2.4.2.13), encoded by sequence_5_133723_134883.
- H2O + ATP + Selenomethionine → PPi + Phosphate + H+ + Se-Adenosylselenomethionine in the cytosol. ATP:L-selenomethione S-adenosyltransferase (EC 2.5.1.6, 2.4.2.13), encoded by sequence_5_133723_134883.

NAD biosynthesis from 2-amino-3-carboxymuconate semialdehyde
- ATP + NH3 + Deamido-NAD → PPi + 2 H+ + NAD + AMP in the cytosol. deamido-NAD+:ammonia ligase (AMP-forming) (EC 6.3.5.1), encoded by sequence_4_30245_32092.
- H2O + ATP + Deamido-NAD + L-Glutamine → PPi + 2 H+ + NAD + AMP + L-Glutamate in the cytosol. Deamido-NAD+:L-glutamine amido-ligase (AMP-forming) (EC 6.3.5.1), encoded by sequence_4_30245_32092.

NAD de novo biosynthesis IV (anaerobic)
- ATP + NH3 + Deamido-NAD → PPi + 2 H+ + NAD + AMP in the cytosol. deamido-NAD+:ammonia ligase (AMP-forming) (EC 6.3.5.1), encoded by sequence_4_30245_32092.
- H2O + ATP + Deamido-NAD + L-Glutamine → PPi + 2 H+ + NAD + AMP + L-Glutamate in the cytosol. Deamido-NAD+:L-glutamine amido-ligase (AMP-forming) (EC 6.3.5.1), encoded by sequence_4_30245_32092.

NAD de novo biosynthesis III
- ATP + NH3 + Deamido-NAD → PPi + 2 H+ + NAD + AMP in the cytosol. deamido-NAD+:ammonia ligase (AMP-forming) (EC 6.3.5.1), encoded by sequence_4_30245_32092.
- H2O + ATP + Deamido-NAD + L-Glutamine → PPi + 2 H+ + NAD + AMP + L-Glutamate in the cytosol. Deamido-NAD+:L-glutamine amido-ligase (AMP-forming) (EC 6.3.5.1), encoded by sequence_4_30245_32092.

NAD de novo biosynthesis I (from aspartate)
- ATP + NH3 + Deamido-NAD → PPi + 2 H+ + NAD + AMP in the cytosol. deamido-NAD+:ammonia ligase (AMP-forming) (EC 6.3.5.1), encoded by sequence_4_30245_32092.
- H2O + ATP + Deamido-NAD + L-Glutamine → PPi + 2 H+ + NAD + AMP + L-Glutamate in the cytosol. Deamido-NAD+:L-glutamine amido-ligase (AMP-forming) (EC 6.3.5.1), encoded by sequence_4_30245_32092.

L-lactaldehyde degradation (aerobic)
- H2O + NAD + 2-Oxopropanal → 2 H+ + Pyruvate + NADH in the cytosol. Pyruvaldehyde:NAD+ oxidoreductase (EC 1.2.1.22), encoded by sequence_2_65642_64101.
- H2O + NAD + L-Lactaldehyde → 2 H+ + NADH + L-Lactate in the cytosol. (S)-lactaldehyde:NAD+ oxidoreductase (EC 1.2.1.21), encoded by sequence_2_65642_64101.

lactate biosynthesis (archaea)
- H2O + NAD + 2-Oxopropanal → 2 H+ + Pyruvate + NADH in the cytosol. Pyruvaldehyde:NAD+ oxidoreductase (EC 1.2.1.22), encoded by sequence_2_65642_64101.
- H2O + NAD + L-Lactaldehyde → 2 H+ + NADH + L-Lactate in the cytosol. (S)-lactaldehyde:NAD+ oxidoreductase (EC 1.2.1.21), encoded by sequence_2_65642_64101.

methylglyoxal degradation VII
- H2O + NAD + 2-Oxopropanal → 2 H+ + Pyruvate + NADH in the cytosol. Pyruvaldehyde:NAD+ oxidoreductase (EC 1.2.1.22), encoded by sequence_2_65642_64101.

L-rhamnose degradation II
- H2O + NAD + 2-Oxopropanal → 2 H+ + Pyruvate + NADH in the cytosol. Pyruvaldehyde:NAD+ oxidoreductase (EC 1.2.1.22), encoded by sequence_2_65642_64101.
- H2O + NAD + L-Lactaldehyde → 2 H+ + NADH + L-Lactate in the cytosol. (S)-lactaldehyde:NAD+ oxidoreductase (EC 1.2.1.21), encoded by sequence_2_65642_64101.

L-malate degradation II
- NAD + L-Malate → CO2 + Pyruvate + NADH in the cytosol. (S)-malate:NAD+ oxidoreductase (decarboxylating) (EC 1.1.1.38), encoded by sequence_4_44750_43644.
- H+ + Oxaloacetate → CO2 + Pyruvate in the cytosol. oxaloacetate carboxy-lyase (pyruvate-forming) (EC 1.1.1.40), encoded by sequence_4_44750_43650.

methylgallate degradation
- H+ + Oxaloacetate → CO2 + Pyruvate in the cytosol. oxaloacetate carboxy-lyase (pyruvate-forming) (EC 1.1.1.40), encoded by sequence_4_44750_43650.

protocatechuate degradation I (meta-cleavage pathway)
- H+ + Oxaloacetate → CO2 + Pyruvate in the cytosol. oxaloacetate carboxy-lyase (pyruvate-forming) (EC 1.1.1.40), encoded by sequence_4_44750_43650.
- H2O + NAD + 5-Carboxymethyl-2-hydroxymuconic semialdehyde ⇌ 2 H+ + NADH + 5-Carboxymethyl-2-hydroxymuconate in the cytosol. 5-carboxymethyl-2-hydroxymuconic-semialdehyde:NAD+ oxidoreductase (EC 1.2.1.60), encoded by sequence_2_65642_64101.

L-alanine degradation II (to D-lactate)
- H2O + NAD + L-Glutamate ⇌ H+ + NADH + NH3 + 2-Oxoglutarate in the cytosol. L-Glutamate:NAD+ oxidoreductase (deaminating) (EC 1.4.1.3), encoded by sequence_1_35137_36459.

L-glutamate degradation I
- H2O + NAD + L-Glutamate ⇌ H+ + NADH + NH3 + 2-Oxoglutarate in the cytosol. L-Glutamate:NAD+ oxidoreductase (deaminating) (EC 1.4.1.3), encoded by sequence_1_35137_36459.

L-glutamate biosynthesis II
- H2O + NAD + L-Glutamate ⇌ H+ + NADH + NH3 + 2-Oxoglutarate in the cytosol. L-Glutamate:NAD+ oxidoreductase (deaminating) (EC 1.4.1.3), encoded by sequence_1_35137_36459.
- H2O + NADP + L-Glutamate ⇌ H+ + NADPH + NH3 + 2-Oxoglutarate in the cytosol. L-Glutamate:NADP+ oxidoreductase (deaminating) (EC 1.4.1.4), encoded by sequence_3_107657_106296.

L-glutamate degradation V (via hydroxyglutarate)
- H2O + NAD + L-Glutamate ⇌ H+ + NADH + NH3 + 2-Oxoglutarate in the cytosol. L-Glutamate:NAD+ oxidoreductase (deaminating) (EC 1.4.1.3), encoded by sequence_1_35137_36459.

4-aminobutanoate degradation V
- H2O + NAD + L-Glutamate ⇌ H+ + NADH + NH3 + 2-Oxoglutarate in the cytosol. L-Glutamate:NAD+ oxidoreductase (deaminating) (EC 1.4.1.3), encoded by sequence_1_35137_36459.

L-glutamate degradation X
- H2O + NAD + L-Glutamate ⇌ H+ + NADH + NH3 + 2-Oxoglutarate in the cytosol. L-Glutamate:NAD+ oxidoreductase (deaminating) (EC 1.4.1.3), encoded by sequence_1_35137_36459.
- H2O + NADP + L-Glutamate ⇌ H+ + NADPH + NH3 + 2-Oxoglutarate in the cytosol. L-Glutamate:NADP+ oxidoreductase (deaminating) (EC 1.4.1.4), encoded by sequence_3_107657_106296.

ethene biosynthesis IV (engineered)
- H2O + NAD + L-Glutamate ⇌ H+ + NADH + NH3 + 2-Oxoglutarate in the cytosol. L-Glutamate:NAD+ oxidoreductase (deaminating) (EC 1.4.1.3), encoded by sequence_1_35137_36459.

L-glutamate degradation XI (reductive Stickland reaction)
- H2O + NAD + L-Glutamate ⇌ H+ + NADH + NH3 + 2-Oxoglutarate in the cytosol. L-Glutamate:NAD+ oxidoreductase (deaminating) (EC 1.4.1.3), encoded by sequence_1_35137_36459.

L-glutamate biosynthesis III
- H2O + NADP + L-Glutamate ⇌ H+ + NADPH + NH3 + 2-Oxoglutarate in the cytosol. L-Glutamate:NADP+ oxidoreductase (deaminating) (EC 1.4.1.4), encoded by sequence_3_107657_106296.

trans-4-hydroxy-L-proline degradation II
- H2O + NADP + 2,5-Dioxopentanoate ⇌ 2 H+ + NADPH + 2-Oxoglutarate in the cytosol. 2,5-dioxopentanoate:NADP+ 5-oxidoreductase (EC 1.2.1.26), encoded by sequence_2_65642_64101.
- trans-4-Hydroxy-L-proline ⇌ cis-4-Hydroxy-D-proline in the cytosol. trans-4-Hydroxy-L-proline 2-epimerase (EC 5.1.1.8), encoded by sequence_11_40629_41618 or sequence_5_67416_66427.

L-arabinose degradation III
- H2O + NADP + 2,5-Dioxopentanoate ⇌ 2 H+ + NADPH + 2-Oxoglutarate in the cytosol. 2,5-dioxopentanoate:NADP+ 5-oxidoreductase (EC 1.2.1.26), encoded by sequence_2_65642_64101.
- L-Arabinonate → H2O + 2-Dehydro-3-deoxy-L-pentonate in the cytosol. L-Arabinonate hydro-lyase (EC 4.2.1.25), encoded by sequence_1_89554_91218.

D-galacturonate degradation II
- H2O + NADP + 2,5-Dioxopentanoate ⇌ 2 H+ + NADPH + 2-Oxoglutarate in the cytosol. 2,5-dioxopentanoate:NADP+ 5-oxidoreductase (EC 1.2.1.26), encoded by sequence_2_65642_64101.

D-galactarate degradation II
- H2O + NADP + 2,5-Dioxopentanoate ⇌ 2 H+ + NADPH + 2-Oxoglutarate in the cytosol. 2,5-dioxopentanoate:NADP+ 5-oxidoreductase (EC 1.2.1.26), encoded by sequence_2_65642_64101.

D-glucarate degradation II
- H2O + NADP + 2,5-Dioxopentanoate ⇌ 2 H+ + NADPH + 2-Oxoglutarate in the cytosol. 2,5-dioxopentanoate:NADP+ 5-oxidoreductase (EC 1.2.1.26), encoded by sequence_2_65642_64101.

D-glucuronate degradation II
- H2O + NADP + 2,5-Dioxopentanoate ⇌ 2 H+ + NADPH + 2-Oxoglutarate in the cytosol. 2,5-dioxopentanoate:NADP+ 5-oxidoreductase (EC 1.2.1.26), encoded by sequence_2_65642_64101.

L-lyxonate degradation
- H2O + NADP + 2,5-Dioxopentanoate ⇌ 2 H+ + NADPH + 2-Oxoglutarate in the cytosol. 2,5-dioxopentanoate:NADP+ 5-oxidoreductase (EC 1.2.1.26), encoded by sequence_2_65642_64101.

D-xylose degradation V
- H2O + NADP + 2,5-Dioxopentanoate ⇌ 2 H+ + NADPH + 2-Oxoglutarate in the cytosol. 2,5-dioxopentanoate:NADP+ 5-oxidoreductase (EC 1.2.1.26), encoded by sequence_2_65642_64101.
- D-Xylonate → H2O + 2-Dehydro-3-deoxy-D-xylonate in the cytosol. D-Xylonate hydro-lyase (EC 4.2.1.82), encoded by sequence_1_89554_91218.

oxalate degradation IV
- 2 H+ + O2 + Oxalate → 2 CO2 + H2O2 in the cytosol. oxalate:oxygen oxidoreductase (EC 1.2.3.4), encoded by sequence_9_96500_97888.

Bifidobacterium shunt
- ATP + Acetate ⇌ ADP + Acetylphosphate in the cytosol. ATP:acetate phosphotransferase (EC 2.7.2.1), encoded by sequence_3_139595_138426.

L-lysine fermentation to acetate and butanoate
- ATP + Acetate ⇌ ADP + Acetylphosphate in the cytosol. ATP:acetate phosphotransferase (EC 2.7.2.1), encoded by sequence_3_139595_138426.

purine nucleobases degradation I (anaerobic)
- ATP + Acetate ⇌ ADP + Acetylphosphate in the cytosol. ATP:acetate phosphotransferase (EC 2.7.2.1), encoded by sequence_3_139595_138426.
- H2O + 5-10-Methenyltetrahydrofolate ⇌ H+ + 10-Formyltetrahydrofolate in the cytosol. 5,10-Methenyltetrahydrofolate 5-hydrolase(decyclizing) (EC 3.5.4.9), encoded by sequence_5_112978_113811.

gallate degradation III (anaerobic)
- ATP + Acetate ⇌ ADP + Acetylphosphate in the cytosol. ATP:acetate phosphotransferase (EC 2.7.2.1), encoded by sequence_3_139595_138426.

acetate and ATP formation from acetyl-CoA I
- ATP + Acetate ⇌ ADP + Acetylphosphate in the cytosol. ATP:acetate phosphotransferase (EC 2.7.2.1), encoded by sequence_3_139595_138426.

pyruvate fermentation to acetate II
- ATP + Acetate ⇌ ADP + Acetylphosphate in the cytosol. ATP:acetate phosphotransferase (EC 2.7.2.1), encoded by sequence_3_139595_138426.

glycine degradation (Stickland reaction)
- ATP + Acetate ⇌ ADP + Acetylphosphate in the cytosol. ATP:acetate phosphotransferase (EC 2.7.2.1), encoded by sequence_3_139595_138426.

(S)-lactate fermentation to propanoate, acetate and hydrogen
- ATP + Acetate ⇌ ADP + Acetylphosphate in the cytosol. ATP:acetate phosphotransferase (EC 2.7.2.1), encoded by sequence_3_139595_138426.

lactate fermentation to acetate, CO2 and hydrogen (Desulfovibrionales)
- ATP + Acetate ⇌ ADP + Acetylphosphate in the cytosol. ATP:acetate phosphotransferase (EC 2.7.2.1), encoded by sequence_3_139595_138426.

BIFIDOSHUNT2
- ATP + Acetate ⇌ ADP + Acetylphosphate in the cytosol. ATP:acetate phosphotransferase (EC 2.7.2.1), encoded by sequence_3_139595_138426.

L-alanine degradation I
- L-Alanine ⇌ D-Alanine in the cytosol. alanine racemase (EC 5.1.1.10, 5.1.1.1), encoded by sequence_3_120997_120122.

ansatrienin biosynthesis
- L-Alanine ⇌ D-Alanine in the cytosol. alanine racemase (EC 5.1.1.10, 5.1.1.1), encoded by sequence_3_120997_120122.

PWY-8072
- L-Alanine ⇌ D-Alanine in the cytosol. alanine racemase (EC 5.1.1.10, 5.1.1.1), encoded by sequence_3_120997_120122.

L-asparagine biosynthesis I
- ATP + NH3 + L-Aspartate → PPi + 2 H+ + AMP + L-Asparagine in the cytosol. L-Aspartate:ammonia ligase (AMP-forming) (EC 6.3.1.1), encoded by sequence_10_49433_51046 or sequence_1_49895_48897.
- H2O + ATP + L-Glutamine + L-Aspartate → PPi + 2 H+ + AMP + L-Glutamate + L-Asparagine in the cytosol. L-aspartate:L-glutamine amido-ligase (AMP-forming) (EC 6.3.5.4), encoded by sequence_10_49433_51046.

L-asparagine biosynthesis II
- ATP + NH3 + L-Aspartate → PPi + 2 H+ + AMP + L-Asparagine in the cytosol. L-Aspartate:ammonia ligase (AMP-forming) (EC 6.3.1.1), encoded by sequence_10_49433_51046 or sequence_1_49895_48897.

L-tryptophan biosynthesis
- L-Serine + indol → H2O + L-Tryptophan in the cytosol. L-serine hydro-lyase (adding indole; L-tryptophan-forming) (EC 4.2.1.122), encoded by sequence_7_44928_43672.

TRPSYN-PWY2
- L-Serine + indol → H2O + L-Tryptophan in the cytosol. L-serine hydro-lyase (adding indole; L-tryptophan-forming) (EC 4.2.1.122), encoded by sequence_7_44928_43672.

1,2-dichloroethane degradation
- H2O + NADP + Acetaldehyde → 2 H+ + NADPH + Acetate in the cytosol. Acetaldehyde:NADP+ oxidoreductase (EC 1.2.1.5), no gene assigned.

4-aminobutanoate degradation I
- H2O + NAD + 4-Oxobutanoate → 2 H+ + NADH + Succinate in the cytosol. Succinate-semialdehyde:NAD+ oxidoreductase (EC 1.2.1.24), encoded by sequence_2_65642_64101.

N-methylpyrrolidone degradation
- H2O + NAD + 4-Oxobutanoate → 2 H+ + NADH + Succinate in the cytosol. Succinate-semialdehyde:NAD+ oxidoreductase (EC 1.2.1.24), encoded by sequence_2_65642_64101.

4-hydroxyphenylacetate degradation
- H2O + NADP + 4-Oxobutanoate → 2 H+ + NADPH + Succinate in the cytosol. Succinate-semialdehyde:NADP+ oxidoreductase (EC 1.2.1.79), encoded by sequence_2_65642_64101.
- H2O + NAD + 5-Carboxymethyl-2-hydroxymuconic semialdehyde ⇌ 2 H+ + NADH + 5-Carboxymethyl-2-hydroxymuconate in the cytosol. 5-carboxymethyl-2-hydroxymuconic-semialdehyde:NAD+ oxidoreductase (EC 1.2.1.60), encoded by sequence_2_65642_64101.

nicotine degradation I (pyridine pathway)
- H2O + NADP + 4-Oxobutanoate → 2 H+ + NADPH + Succinate in the cytosol. Succinate-semialdehyde:NADP+ oxidoreductase (EC 1.2.1.79), encoded by sequence_2_65642_64101.

4-aminobutanoate degradation II
- H2O + NADP + 4-Oxobutanoate → 2 H+ + NADPH + Succinate in the cytosol. Succinate-semialdehyde:NADP+ oxidoreductase (EC 1.2.1.79), encoded by sequence_2_65642_64101.

nicotine degradation II (pyrrolidine pathway)
- H2O + NADP + 4-Oxobutanoate → 2 H+ + NADPH + Succinate in the cytosol. Succinate-semialdehyde:NADP+ oxidoreductase (EC 1.2.1.79), encoded by sequence_2_65642_64101.

photorespiration II
- NAD + Glycolate → H+ + Glyoxalate + NADH in the cytosol. Glycolate:NAD+ oxidoreductase (EC 1.1.1.26), encoded by sequence_2_62924_61992.
- NAD + Glycerate ⇌ H+ + NADH + Hydroxypyruvate in the cytosol. D-Glycerate:NAD+ 2-oxidoreductase (EC 1.1.1.26), encoded by sequence_2_62924_61992.

L-methionine biosynthesis I
- H2O + L-Cysteine → H+ + Pyruvate + NH3 + H2S in the cytosol. L-Cysteine hydrogen-sulfide-lyase (deaminating; pyruvate-forming) (EC 4.4.1.1, 4.4.1.28), encoded by sequence_3_116971_115937.

L-cysteine degradation II
- H2O + L-Cysteine → H+ + Pyruvate + NH3 + H2S in the cytosol. L-Cysteine hydrogen-sulfide-lyase (deaminating; pyruvate-forming) (EC 4.4.1.1, 4.4.1.28), encoded by sequence_3_116971_115937.

S-(6-hydroxy-4-methylhexan-4-yl)-L-cysteinylglycine degradation
- H2O + L-Cysteine → H+ + Pyruvate + NH3 + H2S in the cytosol. L-Cysteine hydrogen-sulfide-lyase (deaminating; pyruvate-forming) (EC 4.4.1.1, 4.4.1.28), encoded by sequence_3_116971_115937.

sucrose degradation III (sucrose invertase)
- H2O + Sucrose → D-Glucose + D-Fructose in the cytosol. sucrose glucohydrolase (EC 3.2.1.26, 3.2.1.48), encoded by sequence_7_88677_89966.
- H2O + Sucrose → ALPHA-D-GLUCOSE + FRUCTOSE in the cytosol. sucrose alpha-glucohydrolase (EC 3.2.1.26, 3.2.1.48), encoded by sequence_7_88677_89966.

CDP-diacylglycerol biosynthesis II
- H+ + NADH + Glycerone-phosphate → NAD + Glycerol-3-phosphate in the cytosol. sn-Glycerol-3-phosphate:NAD+ 2-oxidoreductase (EC 1.1.1.94), encoded by sequence_1_105239_106147.
- H+ + NADPH + Glycerone-phosphate → NADP + Glycerol-3-phosphate in the cytosol. sn-Glycerol-3-phosphate:NADP+ 2-oxidoreductase (EC 1.1.1.94), encoded by sequence_1_105239_106147.

CDP-diacylglycerol biosynthesis I
- H+ + NADH + Glycerone-phosphate → NAD + Glycerol-3-phosphate in the cytosol. sn-Glycerol-3-phosphate:NAD+ 2-oxidoreductase (EC 1.1.1.94), encoded by sequence_1_105239_106147.
- H+ + NADPH + Glycerone-phosphate → NADP + Glycerol-3-phosphate in the cytosol. sn-Glycerol-3-phosphate:NADP+ 2-oxidoreductase (EC 1.1.1.94), encoded by sequence_1_105239_106147.

CDP-diacylglycerol biosynthesis III
- H+ + NADH + Glycerone-phosphate → NAD + Glycerol-3-phosphate in the cytosol. sn-Glycerol-3-phosphate:NAD+ 2-oxidoreductase (EC 1.1.1.94), encoded by sequence_1_105239_106147.
- H+ + NADPH + Glycerone-phosphate → NADP + Glycerol-3-phosphate in the cytosol. sn-Glycerol-3-phosphate:NADP+ 2-oxidoreductase (EC 1.1.1.94), encoded by sequence_1_105239_106147.

1,3-propanediol biosynthesis (engineered)
- H+ + NADH + Glycerone-phosphate → NAD + Glycerol-3-phosphate in the cytosol. sn-Glycerol-3-phosphate:NAD+ 2-oxidoreductase (EC 1.1.1.94), encoded by sequence_1_105239_106147.

PWY3
- H2O + Cys-Gly → L-Cysteine + Glycine in the cytosol. L-cysteinylglycine dipeptidase (EC 3.4.13.18), encoded by sequence_3_50380_48956.

putrescine degradation I
- 2 H+ + NADH + beta-Alanine ⇌ H2O + NAD + 3-Aminopropanal in the cytosol. 3-aminopropanal:NAD+ oxidoreductase (EC 1.2.1.5), encoded by sequence_2_65642_64101.
- H2O + NAD + 4-Aminobutanal → 2 H+ + NADH + GABA in the cytosol. 4-aminobutanal:NAD+ 1-oxidoreductase (EC 1.2.1.3, 1.1.1.70), encoded by sequence_2_65642_64101.

putrescine degradation IV
- 2 H+ + NADH + beta-Alanine ⇌ H2O + NAD + 3-Aminopropanal in the cytosol. 3-aminopropanal:NAD+ oxidoreductase (EC 1.2.1.5), encoded by sequence_2_65642_64101.
- H2O + NAD + 4-Aminobutanal → 2 H+ + NADH + GABA in the cytosol. 4-aminobutanal:NAD+ 1-oxidoreductase (EC 1.2.1.3, 1.1.1.70), encoded by sequence_2_65642_64101.

putrescine degradation V
- 2 H+ + NADH + beta-Alanine ⇌ H2O + NAD + 3-Aminopropanal in the cytosol. 3-aminopropanal:NAD+ oxidoreductase (EC 1.2.1.5), encoded by sequence_2_65642_64101.
- H2O + NAD + 4-Aminobutanal → 2 H+ + NADH + GABA in the cytosol. 4-aminobutanal:NAD+ 1-oxidoreductase (EC 1.2.1.3, 1.1.1.70), encoded by sequence_2_65642_64101.

folate polyglutamylation
- ATP + Formate + Tetrahydrofolate → Phosphate + ADP + 10-Formyltetrahydrofolate in the cytosol. Formate:tetrahydrofolate ligase (ADP-forming) (EC 6.3.4.3), encoded by sequence_5_110634_112310.

pyrimidine nucleobases salvage I
- Uracil + PRPP → PPi + H+ + UMP in the cytosol. UMP:diphosphate phospho-alpha-D-ribosyltransferase (EC 2.4.2.9), encoded by sequence_9_44857_44231.

purine ribonucleosides degradation
- Ribose 1-phosphate ⇌ ribose-5-phosphate in the cytosol. D-Ribose 1,5-phosphomutase (EC 5.4.2.2, 2.7.5.1), encoded by sequence_10_38137_36653.
- Ribose 1-phosphate ⇌ alpha-D-Ribose 5-phosphate in the cytosol. D-Ribose 1,5-phosphomutase (EC 5.4.2.2, 2.7.5.1), encoded by sequence_10_38137_36653.

2'-deoxy-alpha-D-ribose 1-phosphate degradation
- Ribose 1-phosphate ⇌ ribose-5-phosphate in the cytosol. D-Ribose 1,5-phosphomutase (EC 5.4.2.2, 2.7.5.1), encoded by sequence_10_38137_36653.
- Ribose 1-phosphate ⇌ alpha-D-Ribose 5-phosphate in the cytosol. D-Ribose 1,5-phosphomutase (EC 5.4.2.2, 2.7.5.1), encoded by sequence_10_38137_36653.

mevalonate pathway II (archaea)
- Isopentenyldiphosphate ⇌ DMAPP in the cytosol. Isopentenyl-diphosphate delta3-delta2-isomerase (EC 5.3.3.2), no gene assigned.
- Isopentenyl phosphate ⇌ DMAP in the cytosol. Isopentenyl phosphate isomerase (EC 5.3.3.2), no gene assigned.

mono-trans, poly-cis decaprenyl phosphate biosynthesis
- Isopentenyldiphosphate ⇌ DMAPP in the cytosol. Isopentenyl-diphosphate delta3-delta2-isomerase (EC 5.3.3.2), no gene assigned.
- Isopentenyl phosphate ⇌ DMAP in the cytosol. Isopentenyl phosphate isomerase (EC 5.3.3.2), no gene assigned.

bisabolene biosynthesis (engineered)
- Isopentenyldiphosphate ⇌ DMAPP in the cytosol. Isopentenyl-diphosphate delta3-delta2-isomerase (EC 5.3.3.2), no gene assigned.
- Isopentenyl phosphate ⇌ DMAP in the cytosol. Isopentenyl phosphate isomerase (EC 5.3.3.2), no gene assigned.

isoprene biosynthesis II (engineered)
- Isopentenyldiphosphate ⇌ DMAPP in the cytosol. Isopentenyl-diphosphate delta3-delta2-isomerase (EC 5.3.3.2), no gene assigned.
- Isopentenyl phosphate ⇌ DMAP in the cytosol. Isopentenyl phosphate isomerase (EC 5.3.3.2), no gene assigned.